superpathway of pyrimidine deoxyribonucleotides de novo biosynthesis (E. coli) in an organism or community that the file does not name
Subsystem of output_orthofinder_from_HS (PaulineGHG/aucomana), a genome-scale metabolic model of an organism or community that the file does not name. It holds 13 reactions and 13 genes.

- CDP + a reduced thioredoxin => dCDP + an oxidized thioredoxin + H2O in the cytosol. ribonucleoside-diphosphate reductase, encoded by (ECIAI1_2771) or (ECIAI1_2312) or (ECIAI1_2772) or (ECIAI1_2313) or (ECIAI1_2893).
- dCDP + ATP => dCTP + ADP in the cytosol. nucleoside diphosphate kinase, encoded by ECIAI1_2570.
- H+ + dCTP + H2O => ammonium + dUTP in the cytosol. deoxycytidine triphosphate deaminase, encoded by ECIAI1_2141.
- dUTP + H2O => H+ + dUMP + diphosphate in the cytosol. dUTP diphosphatase, encoded by ECIAI1_3811.
- a 5,10-methylenetetrahydrofolate + dUMP => dTMP + a 7,8-dihydrofolate in the cytosol. thymidylate synthase, encoded by ECIAI1_2935.
- ATP + dTMP => ADP + dTDP in the cytosol. appr-1-p processing enzyme domain protein, encoded by (ECIAI1_1133) or (ECIAI1_1079) or (ECIAI1_1115).
- dTDP + ATP => dTTP + ADP in the cytosol. nucleoside diphosphate kinase, encoded by ECIAI1_2570.
- CDP + a reduced NrdH glutaredoxin-like protein => dCDP + an oxidized NrdH glutaredoxin-like protein + H2O in the cytosol. ribonucleoside-diphosphate reductase, encoded by (ECIAI1_2771) or (ECIAI1_2312) or (ECIAI1_2772) or (ECIAI1_2313) or (ECIAI1_2893).
- UDP + a reduced NrdH glutaredoxin-like protein => dUDP + an oxidized NrdH glutaredoxin-like protein + H2O in the cytosol. ribonucleoside-diphosphate reductase, encoded by (ECIAI1_2771) or (ECIAI1_2312) or (ECIAI1_2772) or (ECIAI1_2313) or (ECIAI1_2893).
- dUDP + ATP => dUTP + ADP in the cytosol. nucleoside diphosphate kinase, encoded by ECIAI1_2570.
- formate + CTP + H+ => dCTP + CO2 + H2O in the cytosol. anaerobic ribonucleoside-triphosphate reductase, encoded by ECIAI1_4470.
- formate + UTP + H+ => dUTP + CO2 + H2O in the cytosol. anaerobic ribonucleoside-triphosphate reductase, encoded by ECIAI1_4470.
- UDP + a reduced thioredoxin => dUDP + an oxidized thioredoxin + H2O in the cytosol. ribonucleoside-diphosphate reductase, encoded by (ECIAI1_2771) or (ECIAI1_2312) or (ECIAI1_2772) or (ECIAI1_2313) or (ECIAI1_2893).

Genes: ECIAI1_2771, ECIAI1_2312, ECIAI1_2772, ECIAI1_2313, ECIAI1_2893, ECIAI1_2570, ECIAI1_2141, ECIAI1_1133, ECIAI1_1079, ECIAI1_1115, ECIAI1_3811, ECIAI1_4470, ECIAI1_2935